2702.269 (emmamglass/Gardnerella_Pangenome): Glycerophospholipid metabolism
Organism: Gardnerella vaginalis
6 reactions and 6 genes.
The model file names no subsystems; reactions are grouped by the subsystem or pathway that their identifiers have in BiGG, VMH, KEGG or MetaCyc, so a group may be only a fragment of its pathway.
Gene identifiers with a prefix, such as gvg:HMPREF0421_20312, appear to be sequence matches in KEGG and can belong to other species.

1. 1.1.1.8-RXN, EC 1.1.1.94
   Glycerol-3-phosphate + NAD <-> Glycerone-phosphate + NADH + H+  (cytosol)
   Genes: gvg:HMPREF0421_20312

2. Glycerol-3-Phosphate Dehydrogenase (Nad(P)+)-(Nadp), EC 1.1.1.94
   NADP + Glycerol-3-phosphate <-> NADPH + H+ + Glycerone-phosphate  (cytosol)
   Genes: gvg:HMPREF0421_20312

3. CTP:phosphatidate cytidyltransferase, EC 2.7.7.41
   CTP + 1,2-diacyl-sn-glycerol 3-phosphate <-> PPi + CDP-diacylglycerol  (cytosol)
   Genes: gvg:HMPREF0421_20811

4. Cdp-Diacylglycerol:Phosphatidylglycerol 3-Phosphatidyltransferase, EC 2.7.8.-
   CDP-diacylglycerol + Phosphatidylglycerol <-> Cardiolipin + CMP + H+  (cytosol)
   Genes: gvg:HMPREF0421_20814

5. CDPdiacylglycerol:sn-glycerol-3-phosphate 3-phosphatidyltransferase, EC 2.7.8.5
   Glycerol-3-phosphate + CDP-diacylglycerol <-> Phosphatidylglycerophosphate + CMP + H+  (cytosol)
   Genes: gvg:HMPREF0421_20860 or gvg:HMPREF0421_20870

6. Phsophatidyl-L-serine carboxy-lyase, EC 4.1.1.65
   ps_BS + H+ <-> Phosphatidylethanolamine + CO2  (cytosol)
   Genes: tts:Ththe16_1193